One subsystem of Path2Models BMID000000141614, a genome-scale metabolic model of Acetobacter pasteurianus IFO 3283-22: 7 reactions and 13 genes.
The model assigns no subsystems; reactions are grouped by the KEGG pathway of their KEGG reaction, so a group may be only a fragment of its pathway. Arrows are two-way because the pipeline did not curate directions.

1. Succinate-semialdehyde:NADP+ oxidoreductase, EC 1.2.1.16, 1.2.1.79
   2 H(+) + succinate(2-) + NADPH <-> 4-oxobutanoate + H2O + NADP(+)  (intracellular)
   Genes: APA22_00240 or APA22_13150 or APA22_20540 or APA22_22400 or APA22_40440
   KEGG R00714

2. Succinate-semialdehyde:NAD+ oxidoreductase, EC 1.2.1.16, 1.2.1.24
   2 H(+) + NADH(2-) + succinate(2-) <-> 4-oxobutanoate + H2O + NAD(+)  (intracellular)
   Genes: APA22_00240 or APA22_13150 or APA22_20540 or APA22_22400 or APA22_40440
   KEGG R00713

3. 3,4-dihydroxyphenylethyleneglycol:NAD+ oxidoreductase, EC 1.1.1.1
   3,4-dihydroxyphenylethyleneglycol + NAD(+) <-> H(+) + NADH(2-) + 3,4-dihydroxymandelaldehyde  (intracellular)
   Genes: APA22_00250 or APA22_08590 or APA22_12700
   KEGG R04880

4. 4-hydroxy-2-oxo-heptandioate succinate semialdehyde-lyase (pyruvate-forming), EC 4.1.2.-, 4.1.2.n4
   4-oxobutanoate + pyruvate <-> 4-hydroxy-2-ketopimelate  (intracellular)
   Genes: APA22_13850
   KEGG R01645, R01647

5. L-tyrosine:2-oxoglutarate aminotransferase, EC 2.6.1.1, 2.6.1.5, 2.6.1.57, 2.6.1.9
   2-oxoglutarate + L-tyrosine zwitterion <-> 3-(4-hydroxyphenyl)pyruvate + L-glutamate  (intracellular)
   Genes: APA22_19530 or APA22_19540 or APA22_20750 or APA22_23090
   KEGG R00734

6. L-Tyrosine:oxygen oxidoreductase (deaminating), EC 1.4.3.2
   H(+) + H2O + dioxygen + L-tyrosine zwitterion <-> H(+) + NH4(+) + 3-(4-hydroxyphenyl)pyruvate + hydrogen peroxide  (intracellular)
   Genes: APA22_19530 or APA22_19540 or APA22_20750 or APA22_23090
   KEGG R00729

7. L-tyrosine:pyruvate aminotransferase, EC 2.6.1.58
   pyruvate + L-tyrosine zwitterion <-> 3-(4-hydroxyphenyl)pyruvate + L-alanine zwitterion  (intracellular)
   Genes: APA22_19530 or APA22_19540 or APA22_20750 or APA22_23090
   KEGG R09254

Genes: APA22_00240, APA22_13150, APA22_20540, APA22_22400, APA22_40440, APA22_00250, APA22_08590, APA22_12700, APA22_19530, APA22_19540, APA22_20750, APA22_23090, APA22_13850

Subsystem: Tyrosine metabolism